Tetrahydrobiopterin metabolism in Lactococcus garvieae Tac2
Subsystem of AGORA2 Lactococcus garvieae Tac2, a genome-scale metabolic model of Lactococcus garvieae Tac2, version 2.01. It holds 3 reactions and 3 genes.
Reactions are grouped by the subsystem they have in other AGORA2 strains.

- 6,7-dihydrobiopterin + H+ + NADH => NAD+ + 5,6,7,8-tetrahydrobiopterin in the cytoplasm. 6, 7-Dihydropteridine Reductase (EC 1.5.1.34), encoded by C268_RS0101810 or C268_RS0109595.
- GTP + H2O => 7,8-dihydroneopterin 3-triphosphate(4-) + Formate + H+ in the cytoplasm. GTP Cyclohydrolase I (EC 3.5.4.16), encoded by 1229518.3.1757_1.peg.
- 6,7-dihydrobiopterin + H+ + NADPH => NADP+ + 5,6,7,8-tetrahydrobiopterin in the cytoplasm. NADPH:6, 7-Dihydropteridine Oxidoreductase Ec:1.5.1.34, encoded by C268_RS0109595 or C268_RS0101810.